Arginine and proline metabolism in Escherichia coli P0305260 6
Subsystem of AGORA2 Escherichia coli P0305260 6, a genome-scale metabolic model of Escherichia coli P0305260 6, version 2.01. It holds 35 reactions and 29 genes.

reaction | equation | compartment | EC | gene rule | PMID
5-deoxyadenosine nuclosidase | 5-Deoxyadenosine + H2O => 5-deoxyribose + Adenine | cytosol | - | - | -
Trans-aconitate methyltransferase | trans-Aconitate + S-Adenosyl-L-methionine => E-3-carboxy-2-pentenedioate 6-methyl ester + S-Adenosyl-L-homocysteine | cytosol | 2.1.1.144 | ECP03052606_RS08270 | -
acetylornithine transaminase | N(2)-acetyl-L-ornithine + 2-Oxoglutarate <=> 2-acetamido-5-oxopentanoate + L-glutamate | cytosol | 2.6.1.11 | 1116080.3.4156_7.peg | -
glutamate 5-kinase | ATP + L-glutamate => ADP + L-Glutamate 5-phosphate | cytosol | 2.7.2.11 | 1116080.3.294.peg | -
Glutamate-5-semialdehyde dehydrogenase, reversible | L-Glutamate 5-phosphate + H+ + NADPH <=> L-Glutamate 5-semialdehyde + NADP+ + phosphate | cytosol | 1.2.1.41 | ECP03052606_RS01485 | -
ornithine transacetylase | N(2)-acetyl-L-ornithine + L-glutamate <=> N-acetyl-L-glutamate(2-) + Ornithine | cytosol | 2.3.1.35 | 1116080.3.4155.peg | -
acetylglutamate kinase | N-acetyl-L-glutamate(2-) + ATP => N-acetyl-L-gamma-glutamyl phosphate(3-) + ADP | cytosol | 2.7.2.8 | ECP03052606_RS21180 | -
Adenosylmethionine Decarboxylase | S-Adenosyl-L-methionine + H+ => S-Adenosylmethioninamine + CO2 | cytosol | 4.1.1.50 | ECP03052606_RS00545 | -
allophanate hydrolase | Allophanate + H2O + 3 H+ => 2 CO2 + 2 Ammonium | cytosol | 3.5.1.54 | ECP03052606_RS03740 and ECP03052606_RS03745 | -
amidase | 4-Guanidinobutanamide + H2O => 4-Guanidinobutanoate + Ammonium | cytosol | 3.5.1.4 | ECP03052606_RS01165 | -
amidase | H2O + 2-Phenylacetamide => Ammonium + phenylacetate | cytosol | 3.5.1.4 | ECP03052606_RS01165 | -
amidase | Acetamide + H2O => Acetate + Ammonium | cytosol | 3.5.1.4 | ECP03052606_RS01165 | -
amidase | Acrylamide + H2O => acrylate + Ammonium | cytosol | 3.5.1.4 | ECP03052606_RS01165 | -
arginine decarboxylase | L-arginine + H+ => agmatinium(2+) + CO2 | cytosol | 4.1.1.19 | ECP03052606_RS22030 or ECP03052606_RS15705 | -
agmatinase | agmatinium(2+) + H2O => Putrescine + Urea | cytosol | 3.5.3.11 | ECP03052606_RS15700 | -
Putrescine Transaminase | 2-Oxoglutarate + Putrescine => 4-Aminobutanal + L-glutamate | cytosol | 2.6.1.29 | ECP03052606_RS16480 | -
Arginine succinyltransferase | L-arginine + Succinyl-CoA => CoA + H+ + N2-Succinyl-L-arginine | cytosol | 2.3.1.109 | ECP03052606_RS09375 | -
Succinylarginine dihydrolase | 2 H2O + 2 H+ + N2-Succinyl-L-arginine => CO2 + 2 Ammonium + N2-Succinyl-L-ornithine | cytosol | 2.6.1.69 | ECP03052606_RS09365 | -
Succinylornithine transaminase | 2-Oxoglutarate + N2-Succinyl-L-ornithine => L-glutamate + N2-Succinyl-L-glutamate 5-semialdehyde | cytosol | 2.6.1.81 | ECP03052606_RS09380 | -
Succinylglutamic semialdehyde dehydrogenase | H2O + NAD+ + N2-Succinyl-L-glutamate 5-semialdehyde => 2 H+ + NADH + N2-Succinyl-L-glutamate | cytosol | 1.2.1.71 | ECP03052606_RS09370 | -
Succinylglutamate desuccinylase | H2O + N2-Succinyl-L-glutamate => L-glutamate + Succinate | cytosol | 3.5.1.96 | ECP03052606_RS09360 | -
Carbamate kinase | ATP + CO2 + Ammonium => ADP + Carbamoyl phosphate + 2 H+ | cytosol | - | ECP03052606_RS01935 or ECP03052606_RS02895 | -
L-Erythro-4-Hydroxyglutamate:2-Oxoglutarate Aminotransferase | 2-Oxoglutarate + erythro-4-hydroxy-L-glutamate(1-) => 4-hydroxy-2-oxoglutarate(2-) + L-glutamate | cytosol | 2.6.1.1 | ECP03052606_RS05180 | -
2-dehydro-3-deoxy-phosphogluconate aldolase | 4-hydroxy-2-oxoglutarate(2-) <=> glyoxylate + Pyruvate | cytosol | 4.1.2.14 | ECP03052606_RS09950 and ECP03052606_RS09950 | -
gamma-glutamyl-gamma aminobutyric acid dehydrogenase | gamma-glutamyl-gamma-butyraldehyde + H2O + NADP+ <=> gamma-glutamyl-gamma aminobutyric acid + 2 H+ + NADPH | cytosol | 1.2.1.- | ECP03052606_RS07410 | -
Gamma-glutamyl-gamma aminobutyric acid dehydrogenase, NAD | gamma-glutamyl-gamma-butyraldehyde + H2O + NAD+ <=> gamma-glutamyl-gamma aminobutyric acid + 2 H+ + NADH | cytosol | 1.2.1.- | ECP03052606_RS07410 | -
methylthioadenosine nucleosidase | 5-Methylthioadenosine + H2O => 5-Methylthio-D-ribose + Adenine | cytosol | 3.2.2.16 | ECP03052606_RS00745 and ECP03052606_RS00745 | -
L-ProlineNADP+ 5-oxidoreductase | NADP+ + L-proline <=> 1-Pyrroline-5-carboxylate + 2 H+ + NADPH | cytosol | 1.5.1.2 | ECP03052606_RS02220 | -
L-ProlineNAD+ 5-Oxidoreductase | NAD+ + L-proline => 1-Pyrroline-5-carboxylate + 2 H+ + NADH | cytosol | 1.5.1.2, 1.5.99.8 | ECP03052606_RS02220 | -
Proline Dehydrogenase | FAD + L-proline => 1-Pyrroline-5-carboxylate + FADH2 + H+ | cytosol | 1.5.-.-, 1.5.99.8 | ECP03052606_RS05635 | -
Proline dehydrogenase (trans-4-Hydroxy-L-proline) | trans-4-hydroxy-L-proline + FAD <=> L-1-Pyrroline-3-hydroxy-5-carboxylate + FADH2 + H+ | cytosol | 1.5.99.8 | ECP03052606_RS05635 | -
Glutathionylspermidine amidase | Glutathionylspermidine + H2O => Reduced glutathione + Spermidine | cytosol | 3.5.1.78 | ECP03052606_RS16040 | -
Glutathionylspermidine synthetase | ATP + Reduced glutathione + Spermidine => ADP + Glutathionylspermidine + H+ + phosphate | cytosol | 6.3.1.8 | ECP03052606_RS16040 | -
Spermidine acetyltransferase | Acetyl-CoA + Spermidine => N(1)-acetylspermidinium(2+) + CoA + H+ | cytosol | 2.3.1.57 | ECP03052606_RS08505 | -
Spermidine acetyltransferase (N8) | Acetyl-CoA + Spermidine => CoA + H+ + N(8)-acetylspermidinium(2+) | cytosol | 2.3.1.57, 2.6.1.29 | ECP03052606_RS08505 | -